Reactions with no subsystem in Desulfovibrio fairfieldensis
Subsystem of 44742.4 (emmamglass/ProbioticsAndWomensHealth), a genome-scale metabolic model of Desulfovibrio fairfieldensis. It holds 114 reactions and 180 genes.
Identifiers like mnr:ACZ75_08455 are KEGG genes, often of other species, which seem to stand in for this genome's matching genes.

1. Pled (rxn26310_c), EC 2.7.7.65
   2 GTP <-> 2 PPi + cdiGMP + 2 H+  (cytosol)
   Genes: mnr:ACZ75_08455 or gba:J421_2715 or hba:Hbal_1992 or pgo:FSB84_16470 or fsc:FSU_2966 or sulf:CAP31_05005 or arac:E0W69_007880 or dsa:Desal_0543 or pgq:FK545_05290 or gpa:GPA_18190 or led:BBK82_20165 or hyo:NNO_1164 or dwd:DSCW_56680 or cak:Caul_1497 or gsb:GSUB_11755 or mgm:Mmc1_1399 or dei:C4375_17490 or noe:CLI64_06350 or magx:XM1_4334 or amyy:YIM_28115 or hao:PCC7418_0496 or fsi:Flexsi_2012 or ahs:AHALO_1314 or gen:GM3709_847 or drm:Dred_1554 or csq:CSCA_1240 or magn:WV31_00700 or aua:M673_11680 or ful:C4N20_05215 or dhy:DESAM_21158 or chro:CXB49_21670 or ssyi:EKG83_31635 or hdn:Hden_0626 or jaz:YQ44_08590 or des:DSOUD_1807 or dma:DMR_31090 or lsd:EMK97_18055 or sesp:BN6_44170 or jaz:YQ44_01520 or gen:GM3709_169

2. Phosphodiesterase (Misleading) (rxn26073_c), EC 3.1.4.52
   H2O + cdiGMP <-> 5'-Phosphoguanylyl(3'->5')guanosine + H+  (cytosol)
   Genes: cko:CKO_00437 or gxl:H845_1457 or amac:MASE_09290 or ksc:CD178_01268 or kna:B0W47_00965 or mad:HP15_p187g91 or saly:E8E00_16100

3. precorrin-6Y C5,15-methyltransferase (decarboxylating) (rxn04051_c), EC 2.1.1.132
   Cobalt-precorrin 6B + 2 S-Adenosyl-L-methionine <-> Cobalt-precorrin 8 + CO2 + 2 S-Adenosyl-homocysteine + H+  (cytosol)
   Genes: sis:LS215_0110

4. 3'(2'),5'-BISPHOSPHATE-NUCLEOTIDASE-RXN (rxn32810_c), EC 3.1.3.7
   H2O + Adenosine 3-5-bisphosphate -> AMP + Phosphate  (cytosol)
   Genes: dal:Dalk_2742 or kst:KSMBR1_2007 or dfi:AXF13_10360 or dfi:AXF13_12940 or euz:DVS28_a3381

5. NADH:(quinone-acceptor) oxidoreductase (rxn06429_c), EC 1.6.5.2
   Vitamin K + NADH + H+ <-> Reduced Vitamin K + NAD  (cytosol)
   Genes: spsc:E2P86_13075 or pcm:AY601_1670 or seds:AAY24_11515

6. 2-oxoglutarate synthase (rxn31312_c), EC 1.2.7.3
   Succinyl-CoA + Reducedferredoxin + CO2 + H+ <-> Oxidizedferredoxin + CoA + 2-Oxoglutarate  (cytosol)
   Genes: dfi:AXF13_14940 or msub:BK009_10875 or dfi:AXF13_14930 or dfi:AXF13_14935 or dfi:AXF13_14925

7. Oxalosuccinate Carboxy-Lyase (2-Oxoglutarate-Forming) (rxn05794_c), EC 1.1.1.42
   NADP + 2 H+ + Oxalosuccinate <-> NADPH + CO2 + 2-Oxoglutarate  (cytosol)

8. (FeFe)-hydrogenase (rxn35454_c), EC 1.12.7.2, 1.12.99.-
   2 H+ + 2 Reducedferredoxin <-> 2 Oxidizedferredoxin + H2  (cytosol)
   Genes: dma:DMR_01930 or hala:Hrd1104_02775 or dfi:AXF13_11600 or dmi:Desmer_2223 or vai:BU251_04515 or ppd:Ppro_3524 or gpi:GPICK_03890 or atm:ANT_22050 or dfi:AXF13_01430 or dfi:AXF13_01435

9. RXN-11289 (rxn28184_c)
   Isopentenyldiphosphate + DMAPP + H2 <-> PPi + 4 H+ + neryl diphosphate  (cytosol)

10. RXN-11280 (rxn28180_c)
   neryl diphosphate + 3 H+ <-> neryl cation + PPi  (cytosol)

11. RXN-11281 (rxn28181_c)
   neryl cation <-> alpha-terpinyl cation + H2  (cytosol)

12. rxn41598_c, EC 1.18.6.2
   40 H2O + 40 ATP + N2 + 12 Reduced-ferredoxins <-> 40 ADP + 40 Phosphate + 2 NH3 + 26 H+ + 3 H2 + 12 Oxidized-ferredoxins  (cytosol)

13. RXN-11287 (rxn28183_c)
   alpha-terpinyl cation <-> H+ + (-)-beta-Phellandrene  (cytosol)

14. UDP-N-acetyl-D-glucosamine:protein-O-beta-N-acetyl-D-glucosaminyl transferase (rxn16520_c), EC 2.4.1.255
   [Protein]-L-serine + UDP-N-acetylglucosamine <-> [Protein]-3-O-(N-acetyl-D-glucosaminyl)-L-serine + UDP  (cytosol)
   Genes: phb:HYN04_10570 or bdl:AK34_2922 or cyc:PCC7424_2942 or kuy:FY550_08610

15. (S)-2-Acetolactate pyruvate-lyase (carboxylating) (rxn34626_c), EC 2.2.1.6
   2-Hydroxyethyl-ThPP + Pyruvate <-> TPP + (2S)-2-hydroxy-2-methyl-3-oxobutanoate  (cytosol)
   Genes: dfi:AXF13_01645 or dfi:AXF13_01640 or dfi:AXF13_12855 or rub:GBA63_11955 or dvm:DvMF_2624

16. (S)-2-Aceto-2-hydroxybutanoate pyruvate-lyase (carboxylating) (rxn31792_c), EC 2.2.1.6
   2-Oxobutyrate + 2-Hydroxyethyl-ThPP <-> 2-Aceto-2-hydroxybutanoate + TPP  (cytosol)
   Genes: dfi:AXF13_01645 or dfi:AXF13_01640 or dfi:AXF13_12855 or rub:GBA63_11955 or dvm:DvMF_2624

17. 2-Acetolactate pyruvate-lyase (carboxylating) (rxn33391_c), EC 2.2.1.6
   Pyruvate + 2-Hydroxyethyl-ThPP <-> TPP + ALCTT  (cytosol)
   Genes: dfi:AXF13_01645 or dfi:AXF13_01640 or dfi:AXF13_12855 or rub:GBA63_11955 or dvm:DvMF_2624

18. Citrate Oxaloacetate-Lyase (Forming Acetate From The Pro-S Carboxymethyl Group Of Citrate) (rxn00265_c), EC 4.1.3.6
   Citrate <-> Acetate + Oxaloacetate  (cytosol)
   Genes: dfi:AXF13_02695 or dfi:AXF13_02685 or dfi:AXF13_02715 or dfi:AXF13_02690

19. O3-Acetyl-L-serine acetate-lyase (adding hydrogen sulfide) (rxn33241_c), EC 2.5.1.47, 2.5.1.49
   H2S2O3 + O-Acetyl-L-serine + trdrd <-> L-Cysteine + Acetate + H+ + Sulfite + trdox  (cytosol)
   Genes: dfi:AXF13_12885 or tmr:Tmar_1393 or dfi:AXF13_08535 or dfi:AXF13_05355

20. Hydrogen Sulfide Nadp Oxidoreductase (rxn31408_c)
   3 H2O + NADP + H2S <-> NADPH + 5 H+ + Sulfite  (cytosol)
   Genes: dpg:DESPIGER_1696 or rpc:RPC_0660 or bge:BC1002_6043 or salq:SYNTR_0268

21. Protein biosynthesis (protein_rxn)
   0.5 L-Alanine + 0.25 L-Arginine + 0.5 L-Asparagine + 0.5 L-Aspartate + 0.05 L-Cysteine + 0.25 L-Glutamine + 0.5 L-Glutamate + 0.5 Glycine + 0.05 L-Histidine + 0.5 L-Isoleucine + 0.5 L-Leucine + 0.5 L-Lysine + 0.25 L-Methionine + 0.5 L-Phenylalanine + 0.25 L-Proline + 0.5 L-Serine + 0.5 L-Threonine + 0.05 L-Tryptophan + 0.25 L-Tyrosine + 0.5 L-Valine + H2O + 20 ATP -> Protein biosynthesis + 20 ADP + 20 Phosphate  (cytosol)

22. Biomass Reaction (biomass_GmPos)
   0.4 Protein biosynthesis + 0.15 RNA transcription + 0.05 DNA replication + 0.05 Lipid + 0.2 Cell Wall polymer + 0.2 Cofactor Pool + 20 H2O + 20 ATP -> Biomass + 20 ADP + 20 Phosphate  (cytosol)

23. 2-Methyl-3-oxopropanoate:NAD+ oxidoreductase (CoA-propanoylating) (rxn00671_c), EC 1.2.1.27
   3-Oxo-2-methylpropanoate + NAD + CoA <-> Propionyl-CoA + NADH + CO2  (cytosol)
   Genes: dfi:AXF13_12170 or dfi:AXF13_01460 or amq:AMETH_3894

24. Udp-N-Acetyl-D-Galactosamine:D-Glucuronyl-N-Acetyl-1,3-Beta-D-Galactosaminylproteoglycan Beta-1,4-N-Acetylgalactosaminyltransferase (rxn06741_c), EC 2.4.1.175
   D-Glucuronyl-N-acetyl-1,3-beta-D-galactosaminylproteoglycan + UDP-N-acetyl-D-galactosamine <-> N-Acetyl-beta-D-galactosaminyl-1,4-beta-D-glucuronyl-N-acetyl-1,3- beta-D-galactosaminylproteoglycan + UDP  (cytosol)
   Genes: fbl:Fbal_0446 or this:HZT40_01845 or ag:BAC00523 or this:HZT40_01820

25. Nicotinate Nucleotide Pyrophosphate Phosphoribosyltransferase Carboxylating (rxn31437_c)
   H+ + 5 PRPP + 3 Quinolinate -> 13 CO + 3 Nicotinate ribonucleotide + 6 PPi  (cytosol)
   Genes: dfi:AXF13_08775

26. Dihydrolipoamide Dehydrogenase (rxn38078_c), EC 1.8.1.4
   Dihydrolipoamide + NAD <-> Lipoamide + NADH + H+  (cytosol)
   Genes: dfi:AXF13_05665

27. 3-Methyl-2-Oxobutanoate:Lipoamide Oxidoreductase(Decarboxylating And Acceptor-2-Methylpropanoylating) (rxn30541_c), EC 1.2.4.4
   H+ + 3-Methyl-2-oxobutanoate + Lipoamide -> S-(2-Methylpropionyl)-dihydrolipoamide + CO2  (cytosol)
   Genes: nba:CUN60_05185 or sta:STHERM_c19760

28. 2-oxoisovalerate dehydrogenase, putative / 3-methyl-2-oxobutanoate dehydrogenase, putative / branched-chain alpha-keto acid dehydrogenase E1 alpha subunit, putative (rxn31250_c), EC 1.2.4.4
   2-Oxo-3-methylvalerate + H+ + Lipoamide <-> S-(2-Methylbutanoyl)-dihydrolipoamide + CO2  (cytosol)
   Genes: nba:CUN60_05185 or sta:STHERM_c19760

29. [enzyme]-S-sulfanylcysteine:tRNA-uridine sulfurtransferase(ATP-hydrolysing) (rxn14132_c), EC 2.8.1.4
   tRNA uridine + C15812 + ATP <-> tRNA containing s2U + C15811 + PPi + AMP  (cytosol)
   Genes: dfi:AXF13_10625 or rub:GBA63_09860 or dfi:AXF13_12340

30. CTP:tRNA cytidylyltransferase (rxn16221_c), EC 2.7.7.72
   tRNA with a 3' cytidine + CTP <-> tRNA with a 3' CC + PPi + H+  (cytosol)
   Genes: dfi:AXF13_06375 or tnr:Thena_1247 or dfi:AXF13_06515 or tphg:FUT81_10530

31. ATP:tRNA adenylyltransferase (rxn16223_c), EC 2.7.7.72
   tRNA with a 3' CC + ATP <-> tRNA with a 3' CCA end + PPi + H+  (cytosol)
   Genes: dfi:AXF13_06375 or tnr:Thena_1247 or dfi:AXF13_06515 or tphg:FUT81_10530

32. Alpha-Amylase, Amy3, Putative / 1,4-Alpha-D-Glucan Glucanohydrolase, Putative (rxn31228_c), EC 3.2.1.1
   Starch <-> Dextrin  (cytosol)
   Genes: dfi:AXF13_01295

33. dTDPglucose 4-epimerase (rxn32605_c), EC 5.1.3.2
   dTDPglucose <-> dTDP-galactose  (cytosol)
   Genes: acii:C4901_12010 or dfi:AXF13_01420 or dfi:AXF13_14675 or dfi:AXF13_02510

34. Se-Adenosylselenohomocysteine hydrolase (rxn03378_c), EC 3.3.1.1
   Se-Adenosylselenohomocysteine + H2O <-> Selenohomocysteine + Adenosine  (cytosol)
   Genes: dfi:AXF13_13860

35. N-Acetylmuramoyl-Ala amidohydrolase (rxn02875_c), EC 3.5.1.28
   N-Acetylmuramoyl-Ala + H2O <-> N-Acetyl-D-muramoate + L-Alanine  (cytosol)
   Genes: kln:LH22_06780 or psy:PCNPT3_02190 or dfi:AXF13_10205 or roc:HF520_02550

36. Monocarboxylic acid amide amidohydrolase (rxn06522_c), EC 3.5.1.4
   Monocarboxylic acid amide + H2O <-> Carboxylic acid + NH3  (cytosol)
   Genes: lagg:B0E33_10030 or dfi:AXF13_12155 or vei:Veis_0353

37. Cyanoglycoside glucohydrolase (rxn32425_c), EC 3.2.1.21
   Cyanoglycoside + H2O <-> Cyanohydrin + D-Glucose  (cytosol)
   Genes: now:GBF35_11770 or lxy:O159_27230

38. B-Galactosidase (rxn29965_c), EC 3.2.1.108, 3.2.1.23
   Galactose + D-Glucose -> LACT + H2O  (cytosol)
   Genes: kpnk:BN49_2708

39. R05617_c (rxn31476_c)
   14 Farnesylfarnesylgeraniol + 37 1-4-Dihydroxy-2-naphthoate <-> 27 CO2 + 14 PPi + 135 H+ + 47 2dmmq7  (cytosol)
   Genes: dfi:AXF13_02895

40. 1.3.1.10-RXN (rxn37889_c), EC 1.3.1.104, 1.3.1.39
   Acyl-[acyl-carrier protein] + NADP <-> trans-2,3-Dehydroacyl-[acyl-carrier protein] + NADPH + H+  (cytosol)
   Genes: dfi:AXF13_07730

41. Reduced-Riboflavin:Nad+ Oxidoreductase (rxn08521_c), EC 1.5.1.30, 1.5.1.41
   NADH + 2 H+ + Riboflavin <-> Reduced riboflavin + NAD  (cytosol)
   Genes: lamy:B1745_06620

42. Fadh2:Nad+ Oxidoreductase (rxn08458_c), EC 1.5.1.37
   NADH + FAD + H+ <-> NAD + FADH2  (cytosol)
   Genes: lamy:B1745_06620

43. rxn03282 (rxn03282_c), EC 1.1.1.1
   5beta-Cholestane-3alpha,7alpha,26-triol + NAD <-> 3alpha,7alpha-Dihydroxy-5beta-cholestan-26-al + NADH + H+  (cytosol)
   Genes: bfr:BF1290 or pca:Pcar_2506

44. glutathione-disulfide reductase (rxn34789_c), EC 1.8.1.7
   NADH + H+ + Oxidized glutathione <-> NAD + 2 GSH  (cytosol)
   Genes: llm:llmg_2331

45. Purine-Nucleoside:Phosphate Ribosyltransferase (rxn01684_c), EC 2.4.2.1
   Purine + Ribose 1-phosphate -> Nebularine + Phosphate  (cytosol)
   Genes: dfi:AXF13_00345 or ols:Olsu_1422

46. Aconitate Hydratase, Glyoxysome (rxn35518_c), EC 4.2.1.3
   Citrate <-> Isocitrate  (cytosol)
   Genes: dfi:AXF13_13165 or hyf:DTO96_101282

47. Os03g0599800 protein (rxn21936_c), EC 5.4.99.30
   UDP-L-arabinofuranose <-> UDP-L-arabinose  (cytosol)
   Genes: cyj:Cyan7822_5882

48. Plastoquinol:oxidized-plastocyanin oxidoreductase (rxn12059_c), EC 1.10.9.1
   Plastoquinol-9 + 2 Oxidized plastocyanin <-> Plastoquinone A + 2 Reduced plastocyanin + 2 H+  (cytosol)
   Genes: amr:AM1_0450

49. Plastoquinol:oxidized-plastocyanin oxidoreductase (rxn11995_c), EC 1.10.9.1
   Plastoquinol-1 + 2 Oxidized plastocyanin <-> Plastoquinone-1 + 2 H+ + 2 Reduced plastocyanin  (cytosol)
   Genes: amr:AM1_0450

50. Acylphosphatase (rxn34191_c), EC 3.6.1.7
   H2O + 1,3-Bisphospho-D-glycerate -> Phosphate + H+ + 3-Phosphoglycerate  (cytosol)
   Genes: pecq:AD017_30410

51. Atp:L-Selenomethione S-Adenosyltransferase (rxn03264_c), EC 2.5.1.6
   Selenomethionine + H2O + ATP <-> Se-Adenosylselenomethionine + Phosphate + PPi + H+  (cytosol)
   Genes: dfi:AXF13_14355

52. (5-L-Glutamyl)-Peptide:Se-Methylselenocysteine 5-Glutamyltransferase (rxn06817_c), EC 2.3.2.2
   Se-Methylselenocysteine + (5-L-Glutamyl)-peptide <-> 5-L-Glutamyl-Se-methylselenocysteine + Peptide  (cytosol)
   Genes: aci:ACIAD0485

53. gamma-glutamyltranspeptidase family protein (rxn31675_c), EC 2.3.2.2
   Leukotriene C4 + H2O <-> LTD4 + 2-Aminoglutaric acid  (cytosol)
   Genes: aci:ACIAD0485

54. Gamma Glutamyl Beta Aminopropiononitrile Amidohydrolase (rxn31443_c)
   2-Aminoglutaric acid + H+ + L-3-Cyanoalanine -> gamma-Glutamyl-3-aminopropiononitrile + H2O + CO2  (cytosol)
   Genes: aci:ACIAD0485

55. ATP:N-acetyl-D-glucosamine 1-phosphotransferase (rxn15882_c), EC 2.7.1.162
   ATP + N-Acetyl-beta-D-glucosamine <-> 2-acetamido-2-deoxy-1-O-phosphonato-alpha-D-glucopyranose + ADP + H+  (cytosol)
   Genes: mro:MROS_1678 or prf:PeribacterA2_0475 or metg:HT051_00430

56. tRNA-guanine:queuine tRNA-ribosyltransferase (rxn06485_c), EC 2.4.2.29
   Base Q + tRNA guanine <-> tRNA queuine + Guanine  (cytosol)
   Genes: psf:PSE_3210 or dfi:AXF13_00580

57. Acetaldehyde oxime hydro-lyase (rxn02030_c), EC 4.99.1.5
   Aldoxime <-> R-CN + H2O  (cytosol)
   Genes: noh:G5V57_16060

58. ethanol:quinone oxidoreductase (rxn16323_c), EC 1.1.5.5
   Ethanol + Q <-> Acetaldehyde + QH2  (cytosol)
   Genes: dfi:AXF13_04145 or btei:WS51_27345

59. Udp Glucose Nad 6 Oxidoreductase (rxn31394_c)
   H2O + NAD + UDP-glucose -> NADH + 4 H+ + UDPglucuronate  (cytosol)
   Genes: dfi:AXF13_06085

60. Alpha-D-Glucuronate:N-Acetyl-Beta-D-Galactosaminyl-(1->4)-Beta-D-Glucuronosyl-Proteoglycan 3-Beta-Glucuronosyltransferase (rxn07241_c), EC 2.4.1.226
   N-Acetyl-beta-D-galactosaminyl-(1->4)-beta-D- glucuronosylproteoglycan + UDPglucuronate <-> beta-D-Glucuronosyl-(1->3)-N-acetyl-beta-D-galactosaminyl-(1->4)- beta-D-glucuronosylproteoglycan + UDP  (cytosol)
   Genes: fbl:Fbal_0446 or this:HZT40_01845 or ag:BAC00523 or this:HZT40_01820

61. Histidinol dehydrogenase (rxn28381_c), EC 1.1.1.23
   H2O + 2 NAD + L-Histidinol <-> 2 NADH + 3 H+ + L-Histidine  (cytosol)
   Genes: cdf:CD630_15820 or dfi:AXF13_07720

62. 2-dehydro-L-idonate:NADP+ 5-oxidoreductase (rxn15833_c), EC 1.1.1.274
   2-Dehydro-D-galactonate + NADP <-> 2,5-diketo-D-gluconate + NADPH + H+  (cytosol)
   Genes: gba:J421_1757

63. 4-(phosphonooxy)threonine:NAD oxidoreductase (rxn11663_c), EC 1.1.1.262
   NAD + 4-(Phosphonooxy)-threonine -> NADH + CO2 + 3-Amino-2-oxopropyl phosphate  (cytosol)
   Genes: rhj:HZY79_12550

64. Methanol Hydrogen Peroxide Oxidoreductase (rxn31397_c), EC 1.11.1.21, 1.11.1.6, 1.11.1.7
   H2O2 + Methanol -> 2 H2O + Formaldehyde  (cytosol)
   Genes: dfi:AXF13_03075

65. 4-amino-4-deoxy-alpha-L-arabinopyranosyl ditrans,octacis-undecaprenyl phosphate:KDO2-lipid A 4-amino-4-deoxy-alpha-L-arabinopyranosyltransferase (rxn16623_c), EC 2.4.2.43
   Undecaprenyl phosphate alpha-L-Ara4N + kdo2-lipid a <-> alpha-Kdo-(2->4)-alpha-Kdo-(2->6)-[4-P-L-Ara4N]-lipid A + (2Z,6Z,10Z,14Z,18Z,22Z,26Z,30Z,34E,38E)-3,7,11,15,19,23,27,31,35,39,43-undecamethyltetratetraconta-2,6,10,14,18,22,26,30,34,38,42-undecaen-1-yl phosphate  (cytosol)
   Genes: ddn:DND132_3283

66. UDP-glucose:ditrans,octacis-undecaprenyl-phosphate glucose phosphotransferase (rxn16485_c), EC 2.7.8.31
   (2Z,6Z,10Z,14Z,18Z,22Z,26Z,30Z,34E,38E)-3,7,11,15,19,23,27,31,35,39,43-undecamethyltetratetraconta-2,6,10,14,18,22,26,30,34,38,42-undecaen-1-yl phosphate + UDP-glucose <-> alpha-D-Glucopyranosyl-diphospho-ditrans,octacis-undecaprenol + UMP  (cytosol)
   Genes: pbor:BSF38_00473 or hni:W911_04430

67. Undecaprenyl Phosphate-Alpha-L-Ara4N Transferase (rxn22826_c), EC 2.4.2.43
   Lipid IV(A) + Undecaprenyl phosphate alpha-L-Ara4N <-> Lipid IIA + (2Z,6Z,10Z,14Z,18Z,22Z,26Z,30Z,34E,38E)-3,7,11,15,19,23,27,31,35,39,43-undecamethyltetratetraconta-2,6,10,14,18,22,26,30,34,38,42-undecaen-1-yl phosphate  (cytosol)
   Genes: ddn:DND132_3283

68. Undecaprenyl Phosphate-Alpha-L-Ara4N Transferase (rxn22827_c), EC 2.4.2.43
   kdo2-lipid iva + Undecaprenyl phosphate alpha-L-Ara4N <-> 4'-alpha-L-Ara4N-alpha-KDO-(2->4)-alpha-KDO-(2->6)-lipid IVA + (2Z,6Z,10Z,14Z,18Z,22Z,26Z,30Z,34E,38E)-3,7,11,15,19,23,27,31,35,39,43-undecamethyltetratetraconta-2,6,10,14,18,22,26,30,34,38,42-undecaen-1-yl phosphate  (cytosol)
   Genes: ddn:DND132_3283

69. myristoyl-UDP-glucosyltransferase (monoglucosyl) (rxn10281_c)
   1,2-Diacyl-sn-glycerol ditetradecanoyl + UDP-glucose <-> Monoglucosyl-1,2 dimyristoylglycerol + UDP  (cytosol)

70. myristoyl-UDP-glucosyltransferase (diglucosyl) (rxn10272_c)
   UDP-glucose + Monoglucosyl-1,2 dimyristoylglycerol <-> Diglucosyl-1,2 dimyristoylglycerol + UDP  (cytosol)

71. Lipid composition (lipid_rxn)
   0.005 Phosphatidylglycerophosphate ditetradecanoyl + 0.005 Phosphatidylglycerophosphate dihexadecanoyl + 0.005 Phosphatidylglycerol dioctadecanoyl + 0.005 Diglucosyl-1,2 dipalmitoylglycerol + 0.005 Diglucosyl-1,2 dimyristoylglycerol + 0.005 Monoglucosyl-1,2 dipalmitoylglycerol + 0.005 Monoglucosyl-1,2 dimyristoylglycerol -> Lipid  (cytosol)

72. DNA replication (dna_rxn)
   dATP + 0.5 dCTP + TTP + 0.5 dGTP + 4 ATP + H2O -> DNA replication + 4 ADP + 4 Phosphate + PPi  (cytosol)

73. diacylglycerol kinase (n-C14:0) (rxn08295_c), EC 2.7.1.107
   ATP + 1,2-Diacyl-sn-glycerol ditetradecanoyl <-> 1,2-ditetradecanoyl-sn-glycerol 3-phosphate + ADP  (cytosol)

74. CDP-Diacylglycerol pyrophostatase (n-C14:0) (rxn08200_c), EC 3.6.1.26
   CDP-1,2-ditetradecanoylglycerol + H2O <-> CMP + H+ + 1,2-ditetradecanoyl-sn-glycerol 3-phosphate  (cytosol)

75. 1-tetradecanoyl-sn-glycerol 3-phosphate O-acyltransferase (n-C14:0) (rxn08084_c), EC 2.3.1.51
   1-tetradecanoyl-sn-glycerol 3-phosphate + H+ + Myristoyl-ACP <-> 1,2-ditetradecanoyl-sn-glycerol 3-phosphate + ACP  (cytosol)

76. glycerol-3-phosphate acyltransferase (C14:0) (rxn08547_c), EC 2.3.1.15
   Glycerol-3-phosphate + Myristoyl-ACP <-> ACP + 1-tetradecanoyl-sn-glycerol 3-phosphate  (cytosol)

77. diacylglycerol kinase (n-C16:0) (rxn34879_c), EC 2.7.1.107
   1,2-Diacyl-sn-glycerol dihexadecanoyl + ATP <-> 1,2-dihexadecanoyl-sn-glycerol 3-phosphate + ADP  (cytosol)

78. CDP-Diacylglycerol pyrophostatase (n-C16:0) (rxn08202_c), EC 3.6.1.26
   CDP-1,2-dihexadecanoylglycerol + H2O <-> CMP + H+ + 1,2-dihexadecanoyl-sn-glycerol 3-phosphate  (cytosol)

79. palmitoyl-1-acylglycerol-3-phosphate O-acyltransferase (rxn10211_c), EC 2.3.1.51
   1-hexadecanoyl-sn-glycerol 3-phosphate + Palmitoyl-CoA <-> CoA + 1,2-dihexadecanoyl-sn-glycerol 3-phosphate  (cytosol)

80. Phospholipase A1 (phosphatidate, n-C16:0) (periplasm) (rxn09126_c), EC 3.1.1.32
   H2O + 1,2-dihexadecanoyl-sn-glycerol 3-phosphate <-> H+ + Palmitate + 2-hexadecanoyl-sn-glycerol 3-phosphate  (cytosol)

81. Lysophospholipase L2 (2-acylglycerophosphotidate, n-C16:0) (rxn08820_c), EC 3.1.1.5
   2-hexadecanoyl-sn-glycerol 3-phosphate + H2O <-> 2 H+ + Glycerol-3-phosphate + Palmitate  (cytosol)

82. Lysophospholipase L1 (2-acylglycerophosphotidate, n-C18:0) (periplasm) (rxn08801_c), EC 3.1.1.5
   1-octadecanoyl-sn-glycerol 3-phosphate + H2O <-> ocdca + H+ + Glycerol-3-phosphate  (cytosol)

83. Phosphatidylglycerol synthase (n-C14:0) (rxn09109_c), EC 2.7.8.5
   Glycerol-3-phosphate + CDP-1,2-ditetradecanoylglycerol <-> CMP + Phosphatidylglycerophosphate ditetradecanoyl  (cytosol)

84. Glycerol-3-Phosphate: Acyl-Coa Acyltransferase (16:0) (rxn10202_c), EC 2.3.1.15
   H+ + Glycerol-3-phosphate + Palmitoyl-CoA <-> CoA + 1-hexadecanoyl-sn-glycerol 3-phosphate  (cytosol)

85. Phosphatidylglycerol synthase (n-C16:0) (rxn09111_c), EC 2.7.8.5
   Glycerol-3-phosphate + CDP-1,2-dihexadecanoylglycerol <-> CMP + Phosphatidylglycerophosphate dihexadecanoyl  (cytosol)

86. Phospholipase A2 (phosphatidate, n-C18:0) (periplasm) (rxn09149_c), EC 3.1.1.4
   1,2-dioctadecanoyl-sn-glycerol 3-phosphate + H2O <-> 2 H+ + ocdca + 1-octadecanoyl-sn-glycerol 3-phosphate  (cytosol)

87. Peptidoglycan synthesis (peptidoglycan_rxn)
   Undecaprenyl-diphospho-N-acetylmuramoyl-(N-acetylglucosamine)-L-alanyl-gamma-D-glutamyl-L-lysyl-D-alanyl-D-alanine + Undecaprenyl-diphospho-N-acetylmuramoyl--N-acetylglucosamine-L-ala-D-glu-meso-2-6-diaminopimeloyl-D-ala-D-ala + 4 ATP + H2O -> generic peptidoglycan (mass) + Bactoprenyl diphosphate + 0.5 D-Alanine + 4 ADP + 4 Phosphate  (cytosol)

88. Gram positive cell wall biosynthesis (GmPos_cellwall)
   0.05 Teichoic acid + 1.5 generic peptidoglycan (mass) -> Cell Wall polymer  (cytosol)

89. palmitoyl-UDP-glucosyltransferase (monoglucosyl) (rxn10280_c)
   UDP-glucose + 1,2-Diacyl-sn-glycerol dihexadecanoyl <-> Monoglucosyl-1,2 dipalmitoylglycerol + UDP  (cytosol)

90. palmitoyl-UDP-glucosyltransferase (diglucosyl) (rxn10271_c)
   UDP-glucose + Monoglucosyl-1,2 dipalmitoylglycerol <-> Diglucosyl-1,2 dipalmitoylglycerol + UDP  (cytosol)

91. RNA transcription (rna_rxn)
   0.5 CTP + 0.5 UTP + 2 ATP + 0.5 GTP + H2O -> RNA transcription + 2 ADP + 2 Phosphate + PPi  (cytosol)

92. Deoxycytidine kinase (rxn38868_c), EC 2.7.1.74
   ATP + Deoxycytidine -> H+ + dCMP + dGDP  (cytosol)

93. alcohol dehydrogenase [NAD(P)+] (rxn36080_c), EC 1.1.1.71
   Fenchyl alcohol + NADP <-> Geranial + NADPH + H+  (cytosol)

94. Aldehyde Dehydrogenase [Nad(P)+] (rxn36506_c), EC 1.2.1.5
   H2O + NADP + 2 H+ + Geranial <-> NADPH + Decanoate  (cytosol)

95. 4-Aminobenzoate Hydroxylase (rxn18920_c), EC 1.14.13.27
   NADH-P-OR-NOP + O2 + 2 H+ + ABEE <-> p-Aminophenol + NAD(P)+ + H2O + CO2  (cytosol)

96. Palmitoyl-CoA desaturase (n-C16:0CoA -> n-C16:1CoA) (rxn09459_c)
   NADPH + O2 + 2 H+ + Palmitoyl-CoA <-> 2 H2O + NADP + Hexadecenoyl-CoA  (cytosol)

97. Fatty acid oxidation (double bond on even num. carbon), peroxisomal (rxn09470_c)
   Hexadecenoyl-CoA + 7 H2O + 7 NAD + NADPH + 7 O2 + 7 CoA <-> 7 NADH + NADP + 8 Acetyl-CoA + 7 H2O2 + 7 H+  (cytosol)

98. Acetyl-Coa Carboxylase (Biotin-Dependent) (rxn34705_c), EC 6.4.1.2
   Carboxybiotin-carboxyl-carrier protein + Acetyl-CoA <-> Malonyl-CoA + Holo-[carboxylase]  (cytosol)
   Genes: dfi:AXF13_00330

99. B-Ketoacyl Synthetase (Palmitate, N-C16:0) (rxn05291_c)
   14 NADPH + Acetyl-CoA + 20 H+ + 7 Malonyl-CoA -> 6 H2O + 14 NADP + 8 CoA + 7 CO2 + Palmitate  (cytosol)

100. B-Ketoacyl Synthetase (Octadecanoate) (rxn10029_c)
   16 NADPH + Acetyl-CoA + 23 H+ + 8 Malonyl-CoA -> 7 H2O + 16 NADP + 9 CoA + 8 CO2 + ocdca  (cytosol)

101. acetyl-CoA:phosphinothricin N-acetyltransferase (rxn15875_c), EC 2.3.1.183
   L-2-Amino-4-(hydroxymethylphosphinyl)butanoate + Acetyl-CoA <-> N-Acetylphinothricin + CoA + H+  (cytosol)
   Genes: ag:CAA35093

102. Fatty acid oxidation (Dodecanoate, Lauric Acid, C12:0) (rxn30478_c)
   5 NADH + PPi + AMP + 6 Acetyl-CoA + 6 H+ + 5 FADH2 -> 5 H2O + ATP + 5 NAD + 6 CoA + 5 FAD + ddca  (cytosol)

103. Cofactor Pool (cofactor_rxn)
   0.005 Mn2+ + 0.005 Ca2+ + 0.005 K+ + 0.005 BIOT + 0.005 PAN + 0.005 Pyridoxol + 0.005 Folate + 0.005 Nicotinamide + 0.005 ABEE + 0.005 Riboflavin + 0.005 Thiamin + 0.005 Co2+ + 0.005 Mg + 0.005 Na+ + 0.005 Fe2+ + 0.005 Cl- + 0.005 Acetyl-CoA + 0.0005 CoA + 0.0005 FAD + 0.005 NAD + 0.005 NADH + 0.005 NADP + 0.005 NADPH + 0.005 ATP + 0.005 ADP + 0.5 Phosphate + 0.005 PPi + 0.005 GTP + 0.005 GDP -> Cofactor Pool  (cytosol)

104. Teichoic acid biosynthesis (teichoicacid_rxn)
   N-Acetyl-beta-D-mannosaminyl-1,4-N-acetyl-D- glucosaminyldiphosphoundecaprenol + CDPglycerol -> Teichoic acid + CMP  (cytosol)

105. L-homocysteine hydrogen-sulfide-lyase (rxn14246_c), EC 4.4.1.2
   Homocysteine <-> H+ + H2S + 2-Aminobut-2-enoate  (cytosol)

106. uricase (rxn09370_c), EC 1.7.3.3
   2 H2O + O2 + Urate -> Allantoin + CO2 + H2O2  (cytosol)

107. Sodium Pump (rxn18910_c), EC 3.6.3.9, 7.2.2.l
   H2O [extracellular] + ATP [cytosol] + 2 K+ [extracellular] + 3 Na+ [extracellular] <-> ADP [cytosol] + Phosphate [cytosol] + H+ [cytosol] + 2 K+ [cytosol] + 3 Na+ [cytosol]

108. Cytochrome C Oxidase (rxn33884_c), EC 1.7.2.1, 1.9.3.1
   O2 + 4 Cytochrome c2+ + 4 H+ <-> 4 Cytochrome c3+ + 2 H2O  (cytosol)
   Genes: hhy:Halhy_4875

109. Nitrite:(acceptor) oxidoreductase (rxn14173_c), EC 1.7.99.4
   H2O + Nitrite + 2 Cytochrome c3+ <-> Nitrate + 3 H+ + 2 Cytochrome c2+  (cytosol)
   Genes: dfi:AXF13_11910 or dfi:AXF13_11920 or dfi:AXF13_00285 or cwo:Cwoe_1488 or mtu:Rv1736c or dfi:AXF13_11905 or tnr:Thena_1325 or dfi:AXF13_04500

110. AMP,sulfite:(acceptor) oxidoreductase (rxn13994_c), EC 1.8.99.2
   Selenite + AMP + 2 Cytochrome c3+ <-> Adenylylselenate + 2 Cytochrome c2+  (cytosol)
   Genes: dfi:AXF13_12615 or dfi:AXF13_12610 or rob:CK5_24520

111. Ferrocytochrome C Oxygen Oxidoreductase (rxn31385_c)
   3 O2 + 12 H+ + 4 Cytochrome c2+ <-> 6 H2O + 4 Cytochrome c3+  (cytosol)

112. ATP:adenylylsulfate 3'-phosphotransferase (rxn03372_c), EC 2.7.1.25
   ATP + Adenylylselenate <-> 3'-Phosphoadenylylselenate + ADP + H+  (cytosol)
   Genes: nio:NITINOP_1277 or bpla:bpln_1g25780 or gur:Gura_3828 or pmob:HG718_01310 or azz:DEW08_13305 or dfi:AXF13_14495 or azl:AZL_009320 or brk:CWS35_01960

113. cardiolipin synthase (periplasmic, n-C18:0) (rxn08231_c)
   2 Phosphatidylglycerol dioctadecanoyl <-> cardiolipin tetraoctadecanoyl + Glycerol  (cytosol)

114. cardiolipin hydrolase (periplasm, n-C18:0) (rxn08224_c)
   cardiolipin tetraoctadecanoyl + H2O <-> 1,2-dioctadecanoyl-sn-glycerol 3-phosphate + Phosphatidylglycerol dioctadecanoyl  (cytosol)

Genes: mnr:ACZ75_08455, gba:J421_2715, hba:Hbal_1992, pgo:FSB84_16470, fsc:FSU_2966, sulf:CAP31_05005, arac:E0W69_007880, dsa:Desal_0543, pgq:FK545_05290, gpa:GPA_18190, led:BBK82_20165, hyo:NNO_1164, dwd:DSCW_56680, cak:Caul_1497, gsb:GSUB_11755, mgm:Mmc1_1399, dei:C4375_17490, noe:CLI64_06350, magx:XM1_4334, amyy:YIM_28115, hao:PCC7418_0496, fsi:Flexsi_2012, ahs:AHALO_1314, gen:GM3709_847, drm:Dred_1554, csq:CSCA_1240, magn:WV31_00700, aua:M673_11680, ful:C4N20_05215, dhy:DESAM_21158, chro:CXB49_21670, ssyi:EKG83_31635, hdn:Hden_0626, jaz:YQ44_08590, des:DSOUD_1807, dma:DMR_31090, lsd:EMK97_18055, sesp:BN6_44170, jaz:YQ44_01520, gen:GM3709_169, sis:LS215_0110, dal:Dalk_2742, kst:KSMBR1_2007, dfi:AXF13_10360, dfi:AXF13_12940, euz:DVS28_a3381, hhy:Halhy_4875, dfi:AXF13_11910, dfi:AXF13_11920, dfi:AXF13_00285, cwo:Cwoe_1488, mtu:Rv1736c, dfi:AXF13_11905, tnr:Thena_1325, dfi:AXF13_04500, dfi:AXF13_12615, dfi:AXF13_12610, rob:CK5_24520, spsc:E2P86_13075, pcm:AY601_1670, seds:AAY24_11515, dfi:AXF13_14940, msub:BK009_10875, dfi:AXF13_14930, dfi:AXF13_14935, dfi:AXF13_14925, phb:HYN04_10570, bdl:AK34_2922, cyc:PCC7424_2942, kuy:FY550_08610, dfi:AXF13_01645, dfi:AXF13_01640, dfi:AXF13_12855, rub:GBA63_11955, dvm:DvMF_2624, dfi:AXF13_02695, dfi:AXF13_02685, dfi:AXF13_02715, dfi:AXF13_02690, dfi:AXF13_12170, dfi:AXF13_01460, amq:AMETH_3894, dfi:AXF13_12885, tmr:Tmar_1393, dfi:AXF13_08535, dfi:AXF13_05355, fbl:Fbal_0446, this:HZT40_01845, ag:BAC00523, this:HZT40_01820, dfi:AXF13_08775, dfi:AXF13_05665, dfi:AXF13_10625, rub:GBA63_09860, dfi:AXF13_12340, nio:NITINOP_1277, bpla:bpln_1g25780, gur:Gura_3828, pmob:HG718_01310, azz:DEW08_13305, dfi:AXF13_14495, azl:AZL_009320, brk:CWS35_01960, dfi:AXF13_06375, tnr:Thena_1247, dfi:AXF13_06515, tphg:FUT81_10530, dfi:AXF13_01295, acii:C4901_12010, dfi:AXF13_01420, dfi:AXF13_14675, dfi:AXF13_02510, cko:CKO_00437, gxl:H845_1457, amac:MASE_09290, ksc:CD178_01268, kna:B0W47_00965, mad:HP15_p187g91, saly:E8E00_16100, dfi:AXF13_13860, kln:LH22_06780, psy:PCNPT3_02190, dfi:AXF13_10205, roc:HF520_02550, lagg:B0E33_10030, dfi:AXF13_12155, vei:Veis_0353, now:GBF35_11770, lxy:O159_27230, dma:DMR_01930, hala:Hrd1104_02775, dfi:AXF13_11600, dmi:Desmer_2223, vai:BU251_04515, ppd:Ppro_3524, gpi:GPICK_03890, atm:ANT_22050, dfi:AXF13_01430, dfi:AXF13_01435, dfi:AXF13_02895, dfi:AXF13_07730, lamy:B1745_06620, bfr:BF1290, pca:Pcar_2506, llm:llmg_2331, dfi:AXF13_00345, ols:Olsu_1422, dfi:AXF13_13165, hyf:DTO96_101282, cyj:Cyan7822_5882, nba:CUN60_05185, sta:STHERM_c19760, amr:AM1_0450, pecq:AD017_30410, pbor:BSF38_00473, hni:W911_04430, dfi:AXF13_14355, aci:ACIAD0485, mro:MROS_1678, prf:PeribacterA2_0475, metg:HT051_00430, dpg:DESPIGER_1696, rpc:RPC_0660, bge:BC1002_6043, salq:SYNTR_0268, psf:PSE_3210, dfi:AXF13_00580, kpnk:BN49_2708, noh:G5V57_16060, dfi:AXF13_04145, btei:WS51_27345, dfi:AXF13_06085, cdf:CD630_15820, dfi:AXF13_07720, gba:J421_1757, rhj:HZY79_12550, dfi:AXF13_00330, dfi:AXF13_03075, ag:CAA35093, ddn:DND132_3283